allOutput (diCenzo-GC/S_meliloti_pSymA_swapping): Riboflavin metabolism
Organism: an organism or community that the file does not name
9 reactions and 7 genes.
The model file names no subsystems; reactions are grouped by the subsystem or pathway that their identifiers have in BiGG, VMH, KEGG or MetaCyc, so a group may be only a fragment of its pathway.

- H2O + 5-Amino-6--5-phosphoribitylaminouracil → H+ + Phosphate + 4--1-D-Ribitylamino-5-aminouracil in the cytosol. pyrimidine phosphatase (EC 3.1.3.-, 3.1.3.104), encoded by unknown gene.
- 4--1-D-Ribitylamino-5-aminouracil + 3-4-dihydroxy-2-butanone4-phosphate ⇌ 2 H2O + H+ + Phosphate + 6-7-Dimethyl-8--1-D-ribityllumazine in the cytosol. 6,7-Dimethyl-8-(1-D-ribityl)lumazine:6,7-dimethyl-8-(1-D-ribityl) (EC 2.5.1.78), encoded by Annotated_BL225C.CDS.9177 or Annotated_BL225C.CDS.7981.
- 2 6-7-Dimethyl-8--1-D-ribityllumazine → Riboflavin + 4--1-D-Ribitylamino-5-aminouracil in the cytosol. 6,7-Dimethyl-8-(1-D-ribityl)lumazine:6,7-dimethyl-8-(1-D-ribityl) (EC 2.5.1.9), encoded by Annotated_BL225C.CDS.7977.
- Riboflavin + ATP ⇌ ADP + FMN in the cytosol. ATP:riboflavin 5'-phosphotransferase (EC 2.7.1.26), encoded by Annotated_BL225C.CDS.7553 and Annotated_BL225C.CDS.7553.
- ATP + FMN → FAD + PPi in the cytosol. ATP:FMN adenylyltransferase (EC 2.7.7.2), encoded by Annotated_BL225C.CDS.7553 and Annotated_BL225C.CDS.7553.
- 3 H2O + GTP → PPi + H+ + Formate + 2,5-Diamino-6-(5'-phosphoribosylamino)-4-pyrimidineone in the cytosol. GTP 7,8-8,9-dihydrolase (pyrophosphate-forming) (EC 3.5.4.25), encoded by Annotated_BL225C.CDS.7659.
- H2O + H+ + 2,5-Diamino-6-(5'-phosphoribosylamino)-4-pyrimidineone → NH3 + 5-Amino-6--5-phosphoribosylaminouracil in the cytosol. 2,5-Diamino-6-hydroxy-4-(5-phosphoribosylamino)-pyrimidine (EC 3.5.4.26), encoded by (Annotated_BL225C.CDS.7976 and Annotated_BL225C.CDS.7976) or Annotated_BL225C.CDS.9550.
- NADP + 5-Amino-6--5-phosphoribitylaminouracil ⇌ NADPH + H+ + 5-Amino-6--5-phosphoribosylaminouracil in the cytosol. 5-amino-6-(5-phosphoribitylamino)uracil:NADP+ 1'-oxidoreductase (EC 1.1.1.193), encoded by Annotated_BL225C.CDS.7976.
- D-Ribulose5-phosphate → H+ + Formate + 3-4-dihydroxy-2-butanone4-phosphate in the cytosol. 3,4-Dihydroxy-2-butanone 4-phosphate synthase (EC 4.1.99.12), encoded by Annotated_BL225C.CDS.7659 and Annotated_BL225C.CDS.7659.

Genes: Annotated_BL225C.CDS.7977, Annotated_BL225C.CDS.7553, Annotated_BL225C.CDS.7659, Annotated_BL225C.CDS.7976, Annotated_BL225C.CDS.9550, Annotated_BL225C.CDS.9177, Annotated_BL225C.CDS.7981